Organism: Bos taurus
Category: Metabolic

Reactions
1. NADH + Dihydroxyacetone phosphate + Hydrogen Ion => NAD + Glycerol 3-phosphate; enzyme: Glycerol-3-phosphate dehydrogenase [NAD(+)], cytoplasmic (GPD1)
2. gamma-Linolenoyl-CoA + Glycerol 3-phosphate => Coenzyme A + LPA(18:3(6Z,9Z,12Z)/0:0); enzyme: Dihydroxyacetone phosphate acyltransferase (GNPAT)
3. Transport: LPA(18:3(6Z,9Z,12Z)/0:0) [Mitochondrial Outer Membrane] => LPA(18:3(6Z,9Z,12Z)/0:0) [Endoplasmic Reticulum Membrane]
4. Dihomo-gamma-Linolenoyl-CoA + LPA(18:3(6Z,9Z,12Z)/0:0) => Coenzyme A + PA(18:3(6Z,9Z,12Z)/20:3(8Z,11Z,14Z)); enzyme: 1-acyl-sn-glycerol-3-phosphate acyltransferase alpha (AGPAT1)
5. PA(18:3(6Z,9Z,12Z)/20:3(8Z,11Z,14Z)) + Water => DG(18:3(6Z,9Z,12Z)/20:3(8Z,11Z,14Z)/0:0) + Phosphate; enzyme: Lipin 1 (LPIN1)
6. DG(18:3(6Z,9Z,12Z)/20:3(8Z,11Z,14Z)/0:0) + Erucoyl-CoA => Coenzyme A + TG(18:3(6Z,9Z,12Z)/20:3(8Z,11Z,14Z)/22:1(13Z)); enzyme: Diacylglycerol O-acyltransferase 1 (DGAT1)

Linked pathways
Glycolysis via Dihydroxyacetone phosphate

Proteins
Glycerol-3-phosphate dehydrogenase [NAD(+)], cytoplasmic (GPD1, Q5EA88); Dihydroxyacetone phosphate acyltransferase (GNPAT, A4IF87); Lipin 1 (LPIN1, E1BPE8); Diacylglycerol O-acyltransferase 1 (DGAT1, Q8MK44); 1-acyl-sn-glycerol-3-phosphate acyltransferase alpha (AGPAT1, Q95JH2)

Metabolites
Coenzyme A; DG(18:3(6Z,9Z,12Z)/20:3(8Z,11Z,14Z)/0:0); Dihomo-gamma-Linolenoyl-CoA; Dihydroxyacetone phosphate; Erucoyl-CoA; Glycerol 3-phosphate; Hydrogen Ion; LPA(18:3(6Z,9Z,12Z)/0:0); NAD; NADH; PA(18:3(6Z,9Z,12Z)/20:3(8Z,11Z,14Z)); Phosphate; TG(18:3(6Z,9Z,12Z)/20:3(8Z,11Z,14Z)/22:1(13Z)); Water; gamma-Linolenoyl-CoA

Description
A triglyceride (TG, triacylglycerol, TAG, or triacylglyceride) is an ester derived from glycerol and three fatty acids. Triglycerides are the main constituents of body fat in humans and other animals, as well as vegetable fat. They are also present in the blood to enable the bidirectional transference of adipose fat and blood glucose from the liver, and are a major component of human skin oils (Wikipedia). De novo biosynthesis of triglycerides is also known as the phosphatidic acid pathway, and it is mainly associated with the liver and adipose tissue. All membrane-localized enzymes are coloured dark green in the image. First, dihydroxyacetone phosphate (or glycerone phosphate) from glycolysis is used by the cytosolic enzyme glycerol-3-phosphate dehydrogenase [NAD(+)] to synthesize sn-glycerol 3-phosphate. Second, the mitochondrial outer membrane enzyme glycerol-3-phosphate acyltransferase esterifies an acyl-group to the sn-1 position of sn-glycerol 3-phosphate to form 1-acyl-sn-glycerol 3-phosphate (lysophosphatidic acid or LPA). The next three steps are localized to the endoplasmic reticulum membrane. The enzyme 1-acyl-sn-glycerol-3-phosphate acyltransferase converts LPA into phosphatidic acid (1,2-diacyl-sn-glycerol 3-phosphate) by esterifying an acyl-group to the sn-2 position of the glycerol backbone. Next, magnesium-dependent phosphatidate phosphatase catalyzes the conversion of phosphatidic acid into diacylglycerol. Last, the enzyme diacylglycerol O-acyltransferase synthesizes triacylglycerol from diacylglycerol and a fatty acyl-CoA.

Pathway: De Novo Triacylglycerol Biosynthesis TG(18:3(6Z,9Z,12Z)/20:3(8Z,11Z,14Z)/22:1(13Z)) (SMP0075735, PW076751)